A KEGG organism pathway
Organism: Staphylococcus aureus subsp. aureus ST228/18341 (MRSA) (Prokaryotes > Bacteria > Bacilli > Staphylococcus)
Genes are placed on KEGG's reference pathway by orthology. The organism may not use every step.

[Reaction sequence 1]
1) UMP <=> UDP. ATP + UMP <=> ADP + UDP (R00158, EC 2.7.4.22). Catalysed by uridylate kinase: pyrH (SAI6T6_1008990).
2) UDP <=> UTP. ATP + UDP <=> ADP + UTP (R00156, EC 2.7.4.6). Catalysed by nucleoside-diphosphate kinase: ndk (SAI6T6_1010590).
3) UTP => CTP. ATP + UTP + Ammonia <=> ADP + Orthophosphate + CTP (R00571, EC 6.3.4.2). Catalysed by CTP synthase: pyrG (SAI6T6_1015630). Alternatively: ATP + UTP + L-Glutamine + H2O <=> ADP + Orthophosphate + CTP + L-Glutamate (R00573, EC 6.3.4.2). Catalysed by CTP synthase: pyrG.
4) CTP <=> CDP. ATP + CDP <=> ADP + CTP (R00570, EC 2.7.4.6). Catalysed by nucleoside-diphosphate kinase: ndk.

[Reaction sequence 2]
1) ADP => dADP. dADP + Thioredoxin disulfide + H2O <=> Thioredoxin + ADP (R02017, EC 1.17.4.1). Catalysed by ribonucleoside-diphosphate reductase alpha chain: nrdE (SAI6T6_1005650); ribonucleoside-diphosphate reductase beta chain: nrdF (SAI6T6_1005660).
2) dADP => dATP. ATP + dADP <=> ADP + dATP (R01137, EC 2.7.4.6). Catalysed by nucleoside-diphosphate kinase: ndk.
3) New starting compound: GDP => dGDP. dGDP + Thioredoxin disulfide + H2O <=> GDP + Thioredoxin (R02019, EC 1.17.4.1). Catalysed by ribonucleoside-diphosphate reductase alpha chain: nrdE; ribonucleoside-diphosphate reductase beta chain: nrdF.
4) dGDP => dGTP. ATP + dGDP <=> ADP + dGTP (R01857, EC 2.7.4.6). Catalysed by nucleoside-diphosphate kinase: ndk.
5) New starting compound: CDP => dCDP. dCDP + Thioredoxin disulfide + H2O <=> Thioredoxin + CDP (R02024, EC 1.17.4.1). Catalysed by ribonucleoside-diphosphate reductase alpha chain: nrdE; ribonucleoside-diphosphate reductase beta chain: nrdF.
6) dCDP <=> dCTP. ATP + dCDP <=> ADP + dCTP (R02326, EC 2.7.4.6). Catalysed by nucleoside-diphosphate kinase: ndk.
7) New starting compound: UDP => dUDP. dUDP + Thioredoxin disulfide + H2O <=> Thioredoxin + UDP (R02018, EC 1.17.4.1). Catalysed by ribonucleoside-diphosphate reductase alpha chain: nrdE; ribonucleoside-diphosphate reductase beta chain: nrdF.
8) dUDP <=> dUTP. ATP + dUDP <=> ADP + dUTP (R02331, EC 2.7.4.6). Catalysed by nucleoside-diphosphate kinase: ndk.

[Reaction sequence 3]
1) L-Glutamine => Carbamoyl phosphate. 2 ATP + L-Glutamine + HCO3- + H2O <=> 2 ADP + Orthophosphate + L-Glutamate + Carbamoyl phosphate (R00575, EC 6.3.5.5). Catalysed by carbamoyl-phosphate synthase large subunit: carB (SAI6T6_1008540); carbamoyl-phosphate synthase small subunit: carA (SAI6T6_1008530).
2) Carbamoyl phosphate => N-Carbamoyl-L-aspartate. Carbamoyl phosphate + L-Aspartate <=> Orthophosphate + N-Carbamoyl-L-aspartate (R01397, EC 2.1.3.2). Catalysed by aspartate carbamoyltransferase catalytic subunit: pyrB (SAI6T6_1008510).
3) N-Carbamoyl-L-aspartate <=> (S)-Dihydroorotate. (S)-Dihydroorotate + H2O <=> N-Carbamoyl-L-aspartate (R01993, EC 3.5.2.3). Catalysed by dihydroorotase: pyrC (SAI6T6_1008520).
4) (S)-Dihydroorotate <=> Orotate. (S)-Dihydroorotate + Fumarate <=> Orotate + Succinate (R01867, EC 1.3.98.1). Catalysed by dihydroorotate dehydrogenase (fumarate): SAI6T6_1019220.
5) Orotate + 5-Phospho-alpha-D-ribose 1-diphosphate <=> Orotidine 5'-phosphate. Orotidine 5'-phosphate + Diphosphate <=> Orotate + 5-Phospho-alpha-D-ribose 1-diphosphate (R01870, EC 2.4.2.10). Catalysed by orotate phosphoribosyltransferase: pyrE (SAI6T6_1008560).
6) Orotidine 5'-phosphate => UMP. Orotidine 5'-phosphate <=> UMP + CO2 (R00965, EC 4.1.1.23). Catalysed by orotidine-5'-phosphate decarboxylase: pyrF (SAI6T6_1008550).

[Reaction sequence 4 (genes listed for only part of it)]
1) UDP => dUDP. Reaction R02018 (nrdE, nrdF), as in step 7 of reaction sequence 2.
2) dUDP <=> dUTP. Reaction R02331 (ndk), as in step 8 of reaction sequence 2.
3) dUTP => dUMP. Reaction R02100. No gene is listed for this step.
4) dUMP => dTMP. dUMP + 5,10-Methylenetetrahydrofolate <=> Dihydrofolate + dTMP (R02101, EC 2.1.1.45). Catalysed by thymidylate synthase: SAI6T6_1010300.
5) dTMP => dTDP. ATP + dTMP <=> ADP + dTDP (R02094, EC 2.7.4.9). Catalysed by dTMP kinase: tmk (SAI6T6_1003580).
6) dTDP <=> dTTP. ATP + dTDP <=> ADP + dTTP (R02093, EC 2.7.4.6). Catalysed by nucleoside-diphosphate kinase: ndk.

[Further reactions]
- Uracil => UMP. UMP + Diphosphate <=> Uracil + 5-Phospho-alpha-D-ribose 1-diphosphate (R00966, EC 2.4.2.9). Catalysed by uracil phosphoribosyltransferase: upp (SAI6T6_1015510); pyrimidine operon attenuation protein / uracil phosphoribosyltransferase: pyrR (SAI6T6_1008490).
- Uridine => UMP. ATP + Uridine <=> ADP + UMP (R00964, EC 2.7.1.48). Catalysed by uridine kinase: udk (SAI6T6_1011690).
- Uracil <=> Pseudouridine 5'-phosphate. Uracil + D-Ribose 5-phosphate <=> Pseudouridine 5'-phosphate + H2O (R01055, EC 4.2.1.70). Catalysed by pseudouridylate synthase: psuG (SAI6T6_1002380).
- Uridine => UMP. UTP + Uridine <=> UDP + UMP (R00967). Catalysed by uridine kinase: udk.
- Uridine => UMP. GTP + Uridine <=> GDP + UMP (R00968, EC 2.7.1.48). Catalysed by uridine kinase: udk.
- Uridine => UMP. ITP + Uridine <=> IDP + UMP (R00970). Catalysed by uridine kinase: udk.
- Uridine <=> Uracil. Uridine + Orthophosphate <=> Uracil + alpha-D-Ribose 1-phosphate (R01876, EC 2.4.2.2). Catalysed by pyrimidine-nucleoside phosphorylase: pdp (SAI6T6_1015710).
- Uridine => UMP. dGTP + Uridine <=> dGDP + UMP (R01880). Catalysed by uridine kinase: udk.
- Uridine => UMP. dTTP + Uridine <=> dTDP + UMP (R02097). Catalysed by uridine kinase: udk.
- Uridine => UMP. dCTP + Uridine <=> dCDP + UMP (R02327). Catalysed by uridine kinase: udk.
- Uridine => UMP. dUTP + Uridine <=> dUDP + UMP (R02332). Catalysed by uridine kinase: udk.
- dUMP => dUDP. ATP + dUMP <=> ADP + dUDP (R02098, EC 2.7.4.9). Catalysed by dTMP kinase: tmk.
- Deoxyuridine => dUMP. ATP + Deoxyuridine <=> ADP + dUMP (R02099, EC 2.7.1.21). Catalysed by thymidine kinase: tdk (SAI6T6_1015570).
- Deoxyuridine <=> Uracil. Deoxyuridine + Orthophosphate <=> Uracil + 2-Deoxy-D-ribose 1-phosphate (R02484, EC 2.4.2.2). Catalysed by pyrimidine-nucleoside phosphorylase: pdp.
- Thymidine => dTMP. ATP + Thymidine <=> ADP + dTMP (R01567, EC 2.7.1.21). Catalysed by thymidine kinase: tdk.
- Thymidine <=> Thymine + 2-Deoxy-D-ribose 1-phosphate. Thymidine + Orthophosphate <=> Thymine + 2-Deoxy-D-ribose 1-phosphate (R01570, EC 2.4.2.2). Catalysed by pyrimidine-nucleoside phosphorylase: pdp.
- UTP => dUTP. UTP + Formate <=> dUTP + CO2 + H2O (R11635, EC 1.1.98.6). Catalysed by ribonucleoside-triphosphate reductase (formate): nrdD (SAI6T6_1019500).
- Cytosine <=> Cytidine. Cytidine + Orthophosphate <=> Cytosine + alpha-D-Ribose 1-phosphate (R02296, EC 2.4.2.2). Catalysed by pyrimidine-nucleoside phosphorylase: pdp.
- Cytidine => CMP. ATP + Cytidine <=> ADP + CMP (R00513, EC 2.7.1.48). Catalysed by uridine kinase: udk.
- Cytidine => CMP. UTP + Cytidine <=> UDP + CMP (R00516). Catalysed by uridine kinase: udk.
- CMP <=> CDP. ATP + CMP <=> ADP + CDP (R00512, EC 2.7.4.25). Catalysed by CMP/dCMP kinase: cmk (SAI6T6_1010660).
- dCMP => dUMP. dCMP + H2O <=> dUMP + Ammonia (R01663, EC 3.5.4.12). Catalysed by dCMP deaminase: comEB (SAI6T6_1011530).
- Deoxycytidine => dCMP. ATP + Deoxycytidine <=> ADP + dCMP (R01666, EC 2.7.1.74). Catalysed by deoxyadenosine/deoxycytidine kinase: SAI6T6_1004250.
- dCMP <=> dCDP. ATP + dCMP <=> ADP + dCDP (R01665, EC 2.7.4.25). Catalysed by CMP/dCMP kinase: cmk.
- 2'-Deoxy-5-hydroxymethylcytidine-5'-diphosphate => 2'-Deoxy-5-hydroxymethylcytidine-5'-triphosphate. 2'-Deoxy-5-hydroxymethylcytidine-5'-diphosphate + ATP <=> 2'-Deoxy-5-hydroxymethylcytidine-5'-triphosphate + ADP (R00139, EC 2.7.4.6). Catalysed by nucleoside-diphosphate kinase: ndk.
- Cytidine => CMP. GTP + Cytidine <=> GDP + CMP (R00517, EC 2.7.1.48). Catalysed by uridine kinase: udk.
- Cytidine => CMP. dATP + Cytidine <=> dADP + CMP (R01548). Catalysed by uridine kinase: udk.
- Cytidine => CMP. dGTP + Cytidine <=> dGDP + CMP (R02091). Catalysed by uridine kinase: udk.
- Cytidine => CMP. dCTP + Cytidine <=> dCDP + CMP (R02371). Catalysed by uridine kinase: udk.
- Cytidine => CMP. dUTP + Cytidine <=> dUDP + CMP (R02372). Catalysed by uridine kinase: udk.
- CTP => dCTP. CTP + Formate <=> dCTP + CO2 + H2O (R11636, EC 1.1.98.6). Catalysed by ribonucleoside-triphosphate reductase (formate): nrdD.
- 2',3'-Cyclic UMP => 3'-UMP. 2',3'-Cyclic UMP + H2O <=> 3'-UMP (R03538, EC 3.1.4.16). Catalysed by 2',3'-cyclic-nucleotide 2'-phosphodiesterase / 3'-nucleotidase: SAI6T6_1001000; 2',3'-cyclic-nucleotide 2'-phosphodiesterase: SAI6T6_1009240.
- 3'-UMP => Uridine. 3'-UMP + H2O <=> Uridine + Orthophosphate (R01877, EC 3.1.3.6). Catalysed by 2',3'-cyclic-nucleotide 2'-phosphodiesterase / 3'-nucleotidase: SAI6T6_1001000.
- 2',3'-Cyclic CMP => 3'-CMP. 2',3'-Cyclic CMP + H2O <=> 3'-CMP (R03929, EC 3.1.4.16). Catalysed by 2',3'-cyclic-nucleotide 2'-phosphodiesterase / 3'-nucleotidase: SAI6T6_1001000; 2',3'-cyclic-nucleotide 2'-phosphodiesterase: SAI6T6_1009240.
- 3'-CMP => Cytidine. 3'-CMP + H2O <=> Cytidine + Orthophosphate (R02370, EC 3.1.3.6). Catalysed by 2',3'-cyclic-nucleotide 2'-phosphodiesterase / 3'-nucleotidase: SAI6T6_1001000.

The pathway described above: Pyrimidine metabolism - Staphylococcus aureus subsp. aureus ST228/18341 (MRSA)
KEGG pathway saux00240
Class: Metabolism > Nucleotide metabolism

[Modules complete in this genome]
- Pyrimidine ribonucleotide biosynthesis, UMP => UDP/UTP,CDP/CTP (M00052)
- Deoxyribonucleotide biosynthesis, ADP/GDP/CDP/UDP => dATP/dGTP/dCTP/dUTP (M00053)
